One subsystem of 2702.507 (emmamglass/bacterialvaginosis_interactions), a genome-scale metabolic model of Gardnerella vaginalis: 3 reactions and 2 genes.
The model file names no subsystems; reactions are grouped by the subsystem or pathway that their identifiers have in BiGG, VMH, KEGG or MetaCyc, so a group may be only a fragment of its pathway.
The model names genes by KEGG entries, such as gvh:HMPREF9231_0570. These are probably homologs, not this organism's own genes.

1. 4-Hydroxybutanoate:NAD+ oxidoreductase, EC 1.1.1.61, 1.2.1.16
   4-Oxobutanoate + NADH + H+ <=> 4-Hydroxybutanoate + NAD  (cytosol)
   Genes: gvh:HMPREF9231_0570

2. rxn02527, EC 1.1.1.-
   Butanal + NADH + H+ <=> n-Butanol + NAD  (cytosol)
   Genes: asx:CDL62_16360

3. ENZRXN-201-RXN, EC 1.1.1.-
   NADPH + H+ + Butanal <=> NADP + n-Butanol  (cytosol)
   Genes: asx:CDL62_16360

Genes: gvh:HMPREF9231_0570, asx:CDL62_16360

Subsystem: Butanoate metabolism